agita_genomic (mishakula-group/Dechloromonas_agitata_GSM): glucose and glucose-1-phosphate degradation
Organism: an organism or community that the file does not name
36 reactions and 3 genes.

- D-Glucose-c0 + ATP-c0 → H+-c0 + ADP-c0 + D-glucose-6-phosphate-c0 in the cytosol. ATP:D-glucose 6-phosphotransferase (EC 2.7.1.1, 2.7.1.2), encoded by NZ_KI912532_1_1518176_1517277. KEGG R00299; MetaNetX MNXR100612.
- Glucose-1-phosphate-c0 ⇌ D-glucose-6-phosphate-c0 in the cytosol. alpha-D-Glucose 1-phosphate 1,6-phosphomutase (EC 5.4.2.2, 2.7.5.1), encoded by NZ_KI912532_1_3613398_3614762. KEGG R08639; MetaNetX MNXR102548.
- D-Glucose-c0 + ITP-c0 → H+-c0 + D-glucose-6-phosphate-c0 + IDP-c0 in the cytosol. ITP:D-glucose 6-phosphotransferase (EC 2.7.1.1, 2.7.1.2), encoded by NZ_KI912532_1_1518176_1517277. KEGG R00725; MetaNetX MNXR105324.
- ATP-c0 + D-Fructose-c0 → H+-c0 + ADP-c0 + D-fructose-6-phosphate in the cytosol. ATP:D-fructose 6-phosphotransferase (EC 2.7.1.4), encoded by NZ_KI912532_1_1518176_1517277 or NZ_KI912532_1_839601_840488. KEGG R00760; MetaNetX MNXR106668.
- ITP-c0 + D-Fructose-c0 → H+-c0 + IDP-c0 + D-fructose-6-phosphate in the cytosol. ITP:D-fructose 6-phosphotransferase (EC 2.7.1.1, 2.7.1.2), encoded by NZ_KI912532_1_1518176_1517277. KEGG R00876; MetaNetX MNXR106729.
- Ribose 1-phosphate-c0 ⇌ ribose-5-phosphate in the cytosol. D-Ribose 1,5-phosphomutase (EC 5.4.2.2, 2.7.5.1), encoded by NZ_KI912532_1_3613398_3614762. MetaNetX MNXR106810.
- D-Glucose-c0 + dATP-c0 → H+-c0 + D-glucose-6-phosphate-c0 + dADP-c0 in the cytosol. dATP:D-glucose 6-phosphotransferase (EC 2.7.1.1, 2.7.1.2), encoded by NZ_KI912532_1_1518176_1517277. KEGG R01139; MetaNetX MNXR105325.
- D-Fructose-c0 + dATP-c0 → H+-c0 + D-fructose-6-phosphate + dADP-c0 in the cytosol. dATP:D-fructose 6-phosphotransferase (EC 2.7.1.1, 2.7.1.2), encoded by NZ_KI912532_1_1518176_1517277. KEGG R01140; MetaNetX MNXR106836.
- ATP-c0 + D-Mannose-c0 → H+-c0 + ADP-c0 + D-mannose-6-phosphate-c0 in the cytosol. ATP:D-mannose 6-phosphotransferase (EC 2.7.1.7), encoded by NZ_KI912532_1_1518176_1517277 or NZ_KI912532_1_839601_840488. KEGG R01326; MetaNetX MNXR95795.
- ITP-c0 + D-Mannose-c0 → H+-c0 + IDP-c0 + D-mannose-6-phosphate-c0 in the cytosol. ITP:D-mannose 6-phosphotransferase (EC 2.7.1.1, 2.7.1.2), encoded by NZ_KI912532_1_1518176_1517277. KEGG R01327; MetaNetX MNXR105328.
- dATP-c0 + D-Mannose-c0 → H+-c0 + D-mannose-6-phosphate-c0 + dADP-c0 in the cytosol. dATP:D-mannose 6-phosphotransferase (EC 2.7.1.1, 2.7.1.2), encoded by NZ_KI912532_1_1518176_1517277. KEGG R01330; MetaNetX MNXR105329.
- ATP-c0 + beta-D-Glucose → H+-c0 + ADP-c0 + beta-D-Glucose 6-phosphate-c0 in the cytosol. ATP:beta-D-glucose 6-phosphotransferase (EC 2.7.1.1, 2.7.1.2), encoded by NZ_KI912532_1_1518176_1517277. KEGG R01600; MetaNetX MNXR107081.
- Glucose-1-phosphate-c0 ⇌ beta-D-Glucose 6-phosphate-c0 in the cytosol. alpha-D-glucose 1,6-phosphomutase (EC 5.4.2.2, 2.7.5.1), encoded by NZ_KI912532_1_3613398_3614762.
- ATP-c0 + GLUM-c0 → H+-c0 + ADP-c0 + D-Glucosamine phosphate-c0 in the cytosol. ATP:D-glucosamine 6-phosphotransferase (EC 2.7.1.1, 2.7.1.2), encoded by NZ_KI912532_1_1518176_1517277. KEGG R01961; MetaNetX MNXR100613.
- ITP-c0 + GLUM-c0 → H+-c0 + IDP-c0 + D-Glucosamine phosphate-c0 in the cytosol. ITP:D-glucosamine 6-phosphotransferase (EC 2.7.1.1, 2.7.1.2), encoded by NZ_KI912532_1_1518176_1517277. KEGG R01964; MetaNetX MNXR105330.
- dATP-c0 + GLUM-c0 → H+-c0 + D-Glucosamine phosphate-c0 + dADP-c0 in the cytosol. dATP:D-glucosamine 6-phosphotransferase (EC 2.7.1.1, 2.7.1.2), encoded by NZ_KI912532_1_1518176_1517277. KEGG R01965; MetaNetX MNXR105331.
- alpha-D-Hexose 1-phosphate ⇌ alpha-D-Hexose 6-phosphate in the cytosol. alpha-D-Hexose 1-phosphate 1,6-phosphomutase (EC 5.4.2.2, 2.7.5.1), encoded by NZ_KI912532_1_3613398_3614762. KEGG R03319; MetaNetX MNXR108091.
- ITP-c0 + alpha-D-Glucose-c0 → H+-c0 + IDP-c0 + alpha-D-Glucose 6-phosphate-c0 in the cytosol. ITP:D-glucose 6-phosphotransferase (EC 2.7.1.1, 2.7.1.2), encoded by NZ_KI912532_1_1518176_1517277.
- ITP-c0 + beta-D-Glucose → H+-c0 + IDP-c0 + beta-D-Glucose 6-phosphate-c0 in the cytosol. ITP:D-glucose 6-phosphotransferase (EC 2.7.1.1, 2.7.1.2), encoded by NZ_KI912532_1_1518176_1517277.
- ATP-c0 + D-Fructose-c0 → H+-c0 + ADP-c0 + beta-D-Fructose 6-phosphate-c0 in the cytosol. ATP:D-fructose 6-phosphotransferase (EC 2.7.1.4), encoded by NZ_KI912532_1_1518176_1517277 or NZ_KI912532_1_839601_840488.
- ITP-c0 + D-Fructose-c0 → H+-c0 + IDP-c0 + beta-D-Fructose 6-phosphate-c0 in the cytosol. ITP:D-fructose 6-phosphotransferase (EC 2.7.1.1, 2.7.1.2), encoded by NZ_KI912532_1_1518176_1517277.
- Ribose 1-phosphate-c0 ⇌ alpha-D-Ribose 5-phosphate-c0 in the cytosol. D-Ribose 1,5-phosphomutase (EC 5.4.2.2, 2.7.5.1), encoded by NZ_KI912532_1_3613398_3614762.
- dATP-c0 + alpha-D-Glucose-c0 → H+-c0 + dADP-c0 + alpha-D-Glucose 6-phosphate-c0 in the cytosol. dATP:D-glucose 6-phosphotransferase (EC 2.7.1.1, 2.7.1.2), encoded by NZ_KI912532_1_1518176_1517277.
- dATP-c0 + beta-D-Glucose → H+-c0 + dADP-c0 + beta-D-Glucose 6-phosphate-c0 in the cytosol. dATP:D-glucose 6-phosphotransferase (EC 2.7.1.1, 2.7.1.2), encoded by NZ_KI912532_1_1518176_1517277.
- D-Fructose-c0 + dATP-c0 → H+-c0 + dADP-c0 + beta-D-Fructose 6-phosphate-c0 in the cytosol. dATP:D-fructose 6-phosphotransferase (EC 2.7.1.1, 2.7.1.2), encoded by NZ_KI912532_1_1518176_1517277.
- ATP-c0 + ALPHA-D-MANNOSE → H+-c0 + ADP-c0 + D-mannose-6-phosphate-c0 in the cytosol. ATP:D-mannose 6-phosphotransferase (EC 2.7.1.1, 2.7.1.2), encoded by NZ_KI912532_1_1518176_1517277.
- ATP-c0 + beta-D-Mannose → H+-c0 + ADP-c0 + D-mannose-6-phosphate-c0 in the cytosol. ATP:D-mannose 6-phosphotransferase (EC 2.7.1.1, 2.7.1.2), encoded by NZ_KI912532_1_1518176_1517277.
- ITP-c0 + ALPHA-D-MANNOSE → H+-c0 + IDP-c0 + D-mannose-6-phosphate-c0 in the cytosol. ITP:D-mannose 6-phosphotransferase (EC 2.7.1.1, 2.7.1.2), encoded by NZ_KI912532_1_1518176_1517277.
- ITP-c0 + beta-D-Mannose → H+-c0 + IDP-c0 + D-mannose-6-phosphate-c0 in the cytosol. ITP:D-mannose 6-phosphotransferase (EC 2.7.1.1, 2.7.1.2), encoded by NZ_KI912532_1_1518176_1517277.
- dATP-c0 + ALPHA-D-MANNOSE → H+-c0 + D-mannose-6-phosphate-c0 + dADP-c0 in the cytosol. dATP:D-mannose 6-phosphotransferase (EC 2.7.1.1, 2.7.1.2), encoded by NZ_KI912532_1_1518176_1517277.
- dATP-c0 + beta-D-Mannose → H+-c0 + D-mannose-6-phosphate-c0 + dADP-c0 in the cytosol. dATP:D-mannose 6-phosphotransferase (EC 2.7.1.1, 2.7.1.2), encoded by NZ_KI912532_1_1518176_1517277.
- ATP-c0 + alpha-D-Glucose-c0 → H+-c0 + ADP-c0 + alpha-D-Glucose 6-phosphate-c0 in the cytosol. ATP:alpha-D-glucose 6-phosphotransferase (EC 2.7.1.1, 2.7.1.2), encoded by NZ_KI912532_1_1518176_1517277.
- ATP-c0 + beta-D-Glucosamine → H+-c0 + ADP-c0 + D-Glucosamine phosphate-c0 in the cytosol. ATP:D-glucosamine 6-phosphotransferase (EC 2.7.1.1, 2.7.1.2), encoded by NZ_KI912532_1_1518176_1517277.
- ITP-c0 + beta-D-Glucosamine → H+-c0 + IDP-c0 + D-Glucosamine phosphate-c0 in the cytosol. ITP:D-glucosamine 6-phosphotransferase (EC 2.7.1.1, 2.7.1.2), encoded by NZ_KI912532_1_1518176_1517277.
- dATP-c0 + beta-D-Glucosamine → H+-c0 + D-Glucosamine phosphate-c0 + dADP-c0 in the cytosol. dATP:D-glucosamine 6-phosphotransferase (EC 2.7.1.1, 2.7.1.2), encoded by NZ_KI912532_1_1518176_1517277.
- ATP-c0 + beta-D-Fructose-c0 → H+-c0 + ADP-c0 + beta-D-Fructose 6-phosphate-c0 in the cytosol. ATP:D-fructose 6-phosphotransferase (EC 2.7.1.4), encoded by NZ_KI912532_1_1518176_1517277 or NZ_KI912532_1_839601_840488.

Genes: NZ_KI912532_1_1518176_1517277, NZ_KI912532_1_839601_840488, NZ_KI912532_1_3613398_3614762